# Base excision repair - Candidatus Nanosynbacter sp. HMT-352
KEGG pathway nanh03410
Organism: Candidatus Nanosynbacter sp. HMT-352 (Prokaryotes > Bacteria > Bacteria incertae sedis > Nanosynbacter)
Genes are placed on KEGG's reference pathway by orthology. The organism may not use every step.
Only part of this genome's gene assignments is listed here.
Class: Genetic Information Processing > Replication and repair

[Genes]
* xth (LR957_01100): exodeoxyribonuclease III [K01142; EC 3.1.11.2]
* ligA (LR957_02285): DNA ligase (NAD+) [K01972; EC 6.5.1.2]
* polA (LR957_00025): DNA polymerase I [K02335; EC 2.7.7.7]
* recJ (LR957_00480): single-stranded-DNA-specific exonuclease [K07462; EC 3.1.-.-]
* mutM (LR957_00035): formamidopyrimidine-DNA glycosylase [K10563; EC 3.2.2.23, 4.2.99.18]
